Propanoate metabolism in Lactobacillus amylolyticus DSM 11664
Subsystem of Lactobacillus amylolyticus DSM 11664 (Tjmoutinho/Lactobacillus), a genome-scale metabolic model of Lactobacillus amylolyticus DSM 11664. It holds 6 reactions and 8 genes.
The model file names no subsystems; reactions are grouped by the subsystem or pathway that their identifiers have in BiGG, VMH, KEGG or MetaCyc, so a group may be only a fragment of its pathway.

- Pyruvate + D-methylmalonyl-CoA <-> Oxaloacetate + Propionyl-CoA in the cytosol. (S)-2-Methyl-3-oxopropanoyl-CoA:pyruvate carboxyltransferase (EC 2.1.3.1), encoded by 585524_._3_._peg_._384.
- Pyruvate + Malonyl-CoA <-> Acetyl-CoA + Oxaloacetate in the cytosol. Malonyl-CoA:pyruvate carboxytransferase (EC 2.1.3.1), encoded by 585524_._3_._peg_._384.
- Phosphate + Propionyl-CoA <-> CoA + Propionyl phosphate in the cytosol. propanoyl-CoA:phosphate propanoyltransferase (EC 2.3.1.-, 2.3.1.222, 2.3.1.8), encoded by 585524_._3_._peg_._1015.
- ATP + Propionate <-> ADP + Propionyl phosphate in the cytosol. ATP:propanoate phosphotransferase (EC 2.7.2.1, 2.7.2.15), encoded by 585524_._3_._peg_._111 or 585524_._3_._peg_._618.
- NADP + CoA + 3-Oxopropanoate <-> NADPH + H+ + Malonyl-CoA in the cytosol. 3-oxopropanoate:NADP+ oxidoreductase (CoA-malonylating) (EC 1.2.1.-, 1.2.1.18, 1.2.1.75), encoded by 585524_._3_._peg_._108.
- NAD + 2-Hydroxybutyrate <-> NADH + H+ + 2-Oxobutyrate in the cytosol. 2-Hydroxybutyrate:NAD+ oxidoreductase (EC 1.1.1.27), encoded by 585524_._3_._peg_._1164 or 585524_._3_._peg_._418 or 585524_._3_._peg_._790.

Genes: 585524_._3_._peg_._384, 585524_._3_._peg_._108, 585524_._3_._peg_._1015, 585524_._3_._peg_._111, 585524_._3_._peg_._618, 585524_._3_._peg_._1164, 585524_._3_._peg_._418, 585524_._3_._peg_._790